One subsystem of 263.91 (emmamglass/Bacterial_Pathogens_GENRE_Database), a genome-scale metabolic model of Francisella tularensis: 4 reactions and 1 gene.
The model file names no subsystems; reactions are grouped by the subsystem or pathway that their identifiers have in BiGG, VMH, KEGG or MetaCyc, so a group may be only a fragment of its pathway.
Identifiers like hch:HCH_01597 are KEGG genes, often of other species, which seem to stand in for this genome's matching genes.

- Episterol + NADP <-> 5-Dehydroepisterol + NADPH + H+ in the cytosol. 5alpha-cholest-7-en-3beta-ol, NAD(P)H:oxygen 5-oxidoreductase (EC 1.14.21.6), encoded by hch:HCH_01597.
- Episterol <-> 2 H+ + 5-Dehydroepisterol in the cytosol. R07491 (EC 1.14.21.6, 1.3.3.-), encoded by hch:HCH_01597.
- delta7-Avenasterol <-> 5-Dehydroavenasterol + 2 H+ in the cytosol. rxn07317 (EC 1.14.21.6), encoded by hch:HCH_01597.
- Lathosterol + NADPH + O2 + H+ -> Provitamin D3 + 2 H2O + NADP in the cytosol. Delta7-Sterol-C5(6)-Desaturase (EC 1.14.21.6), encoded by hch:HCH_01597.

Subsystem: Steroid biosynthesis